Folate Metabolism in Escherichia coli str. K-12 substr. MG1655
Subsystem of REL (aakashsur/AG3C), a genome-scale metabolic model of Escherichia coli str. K-12 substr. MG1655. It holds 6 reactions and 8 genes.

- H2O + Glycolaldehyde + NAD+ -> Glycolate + 2 H+ + NADH in the cytosol. Glycolaldehyde dehydrogenase (EC 1.2.1.21), encoded by aldA [b1415].
- H2O + 10-Formyltetrahydrofolate -> 5,6,7,8-Tetrahydrofolate + Formate + H+ in the cytosol. formyltetrahydrofolate deformylase (EC 3.5.1.10), encoded by purU [b1232].
- 5,6,7,8-Tetrahydrofolate + Glycine + NAD+ -> CO2 + 5,10-Methylenetetrahydrofolate + NADH + Ammonium in the cytosol. Glycine Cleavage System (EC 1.4.4.2, 1.8.1.4, 2.1.2.10), encoded by (lpd [b0116]) and (gcvP [b2903]) and (gcvT [b2905]) and (gcvH [b2904]).
- 5,10-Methylenetetrahydrofolate + NADP+ <-> 5,10-Methenyltetrahydrofolate + NADPH in the cytosol. methylenetetrahydrofolate dehydrogenase (NADP) (EC 1.5.1.5), encoded by folD [b0529].
- H2O + 5,10-Methenyltetrahydrofolate <-> H+ + 10-Formyltetrahydrofolate in the cytosol. methenyltetrahydrofolate cyclohydrolase (EC 1.5.1.15, 3.5.4.9), encoded by folD [b0529].
- 2 H+ + NADH + 5,10-Methylenetetrahydrofolate -> 5-Methyltetrahydrofolate + NAD+ in the cytosol. _5,10-methylenetetrahydrofolate reductase (NADH) (EC 1.5.1.20), encoded by metF [b3941].